Reactions with no subsystem in Porphyromonas asaccharolytica (strain ATCC 25260 / DSM 20707 / VPI 4198) (part 3 of 4)
Subsystem of Path2Models BMID000000142008, a genome-scale metabolic model of Porphyromonas asaccharolytica (strain ATCC 25260 / DSM 20707 / VPI 4198). It holds 518 reactions and 254 genes.

- H2O + a peptide <=> an L-amino acid + a peptide in the intracellular. MNXR61739_i (EC 3.4.11.1, 3.4.11.14, 3.4.11.16, 3.4.11.9, 3.4.16.5, 3.4.17.1, 3.4.17.18, 3.4.17.19), encoded by MetaCyc_GJ3V_519_MONOMER.
- H2O + tripeptide <=> an L-amino acid + dipeptide in the intracellular. MNXR61746_i (EC 3.4.11.4), encoded by MetaCyc_GJ3V_1371_MONOMER.
- an L-amino acid + L-aspartate(1-) <=> a dipetide with aspartate at N-terminal + H2O in the intracellular. MNXR36924_i (EC 3.4.13.21), encoded by MetaCyc_GJ3V_83_MONOMER.
- L-histidine zwitterion + an L-amino acid <=> a dipetide with histidine at the C terminal position + H2O in the intracellular. MNXR36923_i (EC 3.4.13.20), encoded by MetaCyc_GJ3V_777_MONOMER.
- H2O + oligopeptide <=> a peptide + dipeptide in the intracellular. MNXR61756_i (EC 3.4.14.2, 3.4.14.4, 3.4.15.1, 3.4.15.4, 3.4.15.5), encoded by MetaCyc_GJ3V_827_MONOMER or MetaCyc_GJ3V_1064_MONOMER.
- H2O + polypeptide <=> a peptide + dipeptide in the intracellular. MNXR61757_i (EC 3.4.14.5), encoded by MetaCyc_GJ3V_248_MONOMER or MetaCyc_GJ3V_1711_MONOMER.
- a mitochondrial preprotein including a mitochondrial targeting sequence <=> a processed mitochondrial protein + a peptide in the intracellular. MNXR61811_i (EC 3.4.24.64), encoded by MetaCyc_GJ3V_1510_MONOMER.
- H2O + peptidoglycan <=> N-acetylmuramate + a peptide in the intracellular. MNXR61806_i (EC 3.4.24.32, 3.5.1.28), encoded by MetaCyc_GJ3V_285_MONOMER.
- H2O + a peptide with a leader sequence <=> a leader sequence + a peptide in the intracellular. MNXR61786_i (EC 3.4.21.89), encoded by MetaCyc_GJ3V_1042_MONOMER.
- big endothelin <=> endothelin 1 + a peptide in the intracellular. MNXR61813_i (EC 3.4.24.71), encoded by MetaCyc_GJ3V_80_MONOMER.
- H2O + a O-sialoglycoprotein <=> a peptide in the intracellular. MNXR61809_i (EC 3.4.24.57), encoded by MetaCyc_GJ3V_1651_MONOMER.
- H2O + a 5-oxoprolyl-peptide <=> a peptide + 5-oxo-L-prolinate in the intracellular. MNXR61767_i (EC 3.4.19.3, 3.4.19.6), encoded by MetaCyc_GJ3V_1626_MONOMER.
- S-adenosyl-L-homocysteine + a methylated methyl acceptor <=> S-adenosyl-L-methionine + a demethylated methyl acceptor in the intracellular. MNXR49698_i (EC 2.1.1.-), no gene assigned.
- H(+) + N2-methylguanine966 in 16S rRNA + S-adenosyl-L-homocysteine <=> guanine966 in 16S rRNA + S-adenosyl-L-methionine in the intracellular. MNXR57386_i (EC 2.1.1.171), encoded by MetaCyc_GJ3V_249_MONOMER.
- 2 H(+) + S-adenosyl-L-homocysteine + cobalt-precorrin-6A <=> S-adenosyl-L-methionine + cobalt-precorrin-5B in the intracellular. MNXR9218_i (EC 2.1.1.195), encoded by MetaCyc_GJ3V_19_MONOMER.
- H2O + cobalt-precorrin-5A <=> H(+) + cobalt-precorrin-5B + acetaldehyde in the intracellular. MNXR9226_i (EC 3.7.1.12), encoded by MetaCyc_GJ3V_11_MONOMER.
- nitroethane + dioxygen <=> nitrite + acetaldehyde + MNXM9214_i in the intracellular. MNXR19333_i (EC 1.13.12.16), encoded by MetaCyc_GJ3V_1346_MONOMER.
- 4-fluoro-L-threonine zwitterion + acetaldehyde <=> L-threonine zwitterion + fluoroacetaldehyde in the intracellular. fluoroacetaldehyde:L-threonine aldehydetransferase (EC 2.2.1.8), encoded by MetaCyc_GJ3V_1776_MONOMER.
- H2O + fluoroacetaldehyde + NAD(+) <=> 2 H(+) + NADH(2-) + fluoroacetate in the intracellular. fluoroacetaldehyde:NAD+ oxidoreductase (EC 1.2.1.69), no gene assigned.
- H(+) + NADH(2-) + a trans dodec-2-enoyl-[acp] <=> a dodecanoyl-[acp] + NAD(+) in the intracellular. MNXR23952_i (EC 1.3.1.9), no gene assigned.
- CO(2) + a 3-oxo-myristoyl-[acp] + holo-[acyl-carrier protein] <=> a dodecanoyl-[acp] + a malonyl-[acp] in the intracellular. MNXR37884_i (EC 2.3.1.41), no gene assigned.
- a cis-delta17-C36:1-[acp] + a malonyl-[acp] <=> a cis-delta19-3-oxo-C38:1-[acp] + CO(2) + holo-[acyl-carrier protein] in the intracellular. MNXR64009_i (EC 2.3.1.41), encoded by MetaCyc_GJ3V_1390_MONOMER.
- a cis-delta11-3-oxo-C30:1-[acp] + CO(2) + holo-[acyl-carrier protein] <=> a cis-delta9-C28:1-[acp] + a malonyl-[acp] in the intracellular. MNXR64020_i (EC 2.3.1.41), encoded by MetaCyc_GJ3V_1390_MONOMER.
- a cis-delta5-C24:1-[acp] + a malonyl-[acp] <=> a cis-delta7-3-oxo-C26:1-[acp] + CO(2) + holo-[acyl-carrier protein] in the intracellular. MNXR64045_i (EC 2.3.1.41), encoded by MetaCyc_GJ3V_1390_MONOMER.
- a cis-delta11-C30:1-[acp] + a malonyl-[acp] <=> a cis-delta13-3-oxo-C32:1-[acp] + CO(2) + holo-[acyl-carrier protein] in the intracellular. MNXR64034_i (EC 2.3.1.41), encoded by MetaCyc_GJ3V_1390_MONOMER.
- a cis-delta13-C32:1-[acp] + a malonyl-[acp] <=> a cis-delta15-3-oxo-C34:1-[acp] + CO(2) + holo-[acyl-carrier protein] in the intracellular. MNXR64047_i (EC 2.3.1.41), encoded by MetaCyc_GJ3V_1390_MONOMER.
- a cis-docos-3-enoyl-[acp] + a malonyl-[acp] <=> a cis-delta5-3-oxo-C24:1-[acp] + CO(2) + holo-[acyl-carrier protein] in the intracellular. MNXR64038_i (EC 2.3.1.41), encoded by MetaCyc_GJ3V_1390_MONOMER.
- CO(2) + a 3-oxo-octanoyl-[acp] + holo-[acyl-carrier protein] <=> a malonyl-[acp] + a hexanoyl-[acp] in the intracellular. MNXR37881_i (EC 2.3.1.41), no gene assigned.
- CoA + CO(2) + a 3-oxo-behenoyl-[acp] <=> icosanoyl-CoA(4-) + a malonyl-[acp] in the intracellular. MNXR24531_i (EC 2.3.1.41), encoded by MetaCyc_GJ3V_1390_MONOMER.
- CO(2) + a 3-oxoacyl-[acp] + holo-[acyl-carrier protein] <=> a malonyl-[acp] + acyl-[acyl-carrier protein] in the intracellular. MNXR61508_i (EC 2.3.1.41), encoded by MetaCyc_GJ3V_1390_MONOMER.
- CO(2) + an acetoacetyl-[acp] + holo-[acyl-carrier protein] <=> acetyl-[acyl-carrier protein] + a malonyl-[acp] in the intracellular. MNXR47463_i (EC 2.3.1.41), no gene assigned.
- CO(2) + a 3-oxo-dodecanoyl-[acp] + holo-[acyl-carrier protein] <=> a decanoyl-[acp] + a malonyl-[acp] in the intracellular. MNXR37883_i (EC 2.3.1.41), no gene assigned.
- H(+) + NADH(2-) + a trans-Δ2-decenoyl-[acp] <=> a decanoyl-[acp] + NAD(+) in the intracellular. MNXR23951_i (EC 1.3.1.9), no gene assigned.
- H(+) + a decanoyl-[acp] + malonyl-CoA <=> CoA + CO(2) + a 3-oxo-dodecanoyl-[acp] in the intracellular. MNXR63795_i (EC 2.3.1.41), encoded by MetaCyc_GJ3V_1390_MONOMER.
- H(+) + a hexanoyl-[acp] + malonyl-CoA <=> CoA + CO(2) + a 3-oxo-octanoyl-[acp] in the intracellular. MNXR63793_i (EC 2.3.1.41), encoded by MetaCyc_GJ3V_1390_MONOMER.
- H(+) + a dodecanoyl-[acp] + malonyl-CoA <=> CoA + CO(2) + a 3-oxo-myristoyl-[acp] in the intracellular. MNXR63796_i (EC 2.3.1.41), encoded by MetaCyc_GJ3V_1390_MONOMER.
- glycine + a [glycine-cleavage complex H protein] N6-lipoyl-L-lysine <=> a [glycine-cleavage complex H protein] N6-aminomethyldihydrolipoyl-L-lysine + CO(2) in the intracellular. MNXR20389_i (EC 1.4.4.2), no gene assigned.
- 2 H(+) + L-2-amino-3-oxobutanoate <=> ammonioacetone + CO(2) in the intracellular. R03758 (EC 1.1.1.103), no gene assigned.
- H(+) + a butyryl-[acp] + malonyl-CoA <=> CoA + CO(2) + a 3-oxo-hexanoyl-[acp] in the intracellular. MNXR63792_i (EC 2.3.1.41), encoded by MetaCyc_GJ3V_1390_MONOMER.
- CO(2) + a 3-oxo-hexanoyl-[acp] + holo-[acyl-carrier protein] <=> a butyryl-[acp] + a malonyl-[acp] in the intracellular. MNXR37880_i (EC 2.3.1.41), no gene assigned.
- H(+) + NADH(2-) + a crotonyl-[acp] <=> a butyryl-[acp] + NAD(+) in the intracellular. MNXR23948_i (EC 1.3.1.9), no gene assigned.
- H(+) + NADH(2-) + lipoamide <=> (R)-dihydrolipoamide + NAD(+) in the intracellular. Dihydrolipoamide:NAD+ oxidoreductase (EC 1.8.1.4), encoded by MetaCyc_GJ3V_1408_MONOMER.
- H(+) + NADH(2-) + a trans hex-2-enoyl-[acp] <=> a hexanoyl-[acp] + NAD(+) in the intracellular. MNXR23949_i (EC 1.3.1.9), no gene assigned.
- H(+) + NADH(2-) + a [lipoyl-carrier protein] N6-lipoyl-L-lysine <=> a [lipoyl-carrier protein] N6-dihydrolipoyl-L-lysine + NAD(+) in the intracellular. MNXR61473_i (EC 1.8.1.4), encoded by MetaCyc_GJ3V_1408_MONOMER.
- H(+) + NADH(2-) + a [pyruvate dehydrogenase E2 protein] N6-lipoyl-L-lysine <=> a [pyruvate dehydrogenase E2 protein] N6-dihydrolipoyl-L-lysine + NAD(+) in the intracellular. MNXR24110_i (EC 1.8.1.4), no gene assigned.
- CoA + a [pyruvate dehydrogenase E2 protein] N6-S-acetyldihydrolipoyl-L-lysine <=> a [pyruvate dehydrogenase E2 protein] N6-dihydrolipoyl-L-lysine + acetyl-CoA(4-) in the intracellular. MNXR24111_i (EC 2.3.1.12), no gene assigned.
- acetoacetate + L-3-aminobutanoyl-CoA(3-) <=> acetyl-CoA(4-) + (5S)-5-amino-3-oxohexanoic acid zwitterion in the intracellular. MNXR20687_i, encoded by MetaCyc_GJ3V_587_MONOMER.
- CoA + acetoacetyl-CoA <=> 2 acetyl-CoA(4-) in the intracellular. MNXR61851_i (EC 2.3.1.9), no gene assigned.
- H(+) + NADH(2-) + a [2-oxoglutarate dehydrogenase E2 protein] N6-lipoyl-L-lysine <=> a [2-oxoglutarate dehydrogenase E2 protein] N6-dihydrolipoyl-L-lysine + NAD(+) in the intracellular. MNXR22917_i (EC 1.8.1.4), no gene assigned.
- H(+) + a [2-oxoglutarate dehydrogenase E2 protein] N6-dihydrolipoyl-L-lysine + succinyl-CoA <=> CoA + a [2-oxoglutarate dehydrogenase E2 protein] N6-S-succinyldihydrolipoyl-L-lysine in the intracellular. MNXR63852_i (EC 2.3.1.61), no gene assigned.
- 2 H(+) + a [2-oxoglutarate dehydrogenase E2 protein] N6-lipoyl-L-lysine + 2-oxoglutarate <=> a [2-oxoglutarate dehydrogenase E2 protein] N6-S-succinyldihydrolipoyl-L-lysine + CO(2) in the intracellular. MNXR19607_i (EC 1.2.4.2), no gene assigned.
- a cis-delta19-C38:1-[acp] + a malonyl-[acp] <=> a cis-delta21-3-oxo-C40:1-[acp] + CO(2) + holo-[acyl-carrier protein] in the intracellular. MNXR64018_i (EC 2.3.1.41), no gene assigned.
- a cis-delta7-C26:1-[acp] + a malonyl-[acp] <=> a cis-delta9-3-oxo-C28:1-[acp] + CO(2) + holo-[acyl-carrier protein] in the intracellular. MNXR64033_i (EC 2.3.1.41), no gene assigned.
- a cis-Δ3-decenoyl-[acp] + a malonyl-[acp] <=> a 3-oxo-cis-Δ5-dodecenoyl-[acp] + CO(2) + holo-[acyl-carrier protein] in the intracellular. MNXR37931_i, no gene assigned.
- 1-palmitoyl-sn-glycerol 3-phosphate + a palmitoyl-[acp] <=> dipalmitoyl phosphatidate + holo-[acyl-carrier protein] in the intracellular. MNXR38007_i (EC 2.3.1.51), no gene assigned.
- H2O + a stearoyl-[acp] <=> H(+) + stearate + holo-[acyl-carrier protein] in the intracellular. MNXR63775_i (EC 3.1.2.14), no gene assigned.
- H(+) + holo-[acyl-carrier protein] + malonyl-CoA <=> CoA + a malonyl-[acp] in the intracellular. MNXR62017_i (EC 2.3.1.39), encoded by MetaCyc_GJ3V_1746_MONOMER.
- holo-[acyl-carrier protein] + a [glycine-cleavage complex H protein] N6-octanoyl-L-lysine <=> an octanoyl-[acp] + glycine cleavage system lipoyl carrier in the intracellular. MNXR62757_i (EC 2.3.1.181), encoded by MetaCyc_GJ3V_1249_MONOMER.
- 2 H(+) + 2-Methyl-4-amino-5-hydroxymethylpyrimidine diphosphate + (R,Z)- 2-(2-carboxy-4-methylthiazol-5(2H)-ylidene)ethyl phosphate <=> diphosphate(3-) + CO(2) + thiamine(1+) monophosphate(2-) in the intracellular. MNXR62641_i (EC 2.5.1.3), encoded by MetaCyc_GJ3V_1031_MONOMER.
- 2 H(+) + S-adenosyl-L-methionine + cobalt-precorrin-7 <=> CO(2) + S-adenosyl-L-homocysteine + cobalt-precorrin-8x in the intracellular. MNXR9219_i (EC 2.1.1.196), no gene assigned.
- cobalt-precorrin-8x <=> cobyrinate in the intracellular. MNXR37818_i, encoded by MetaCyc_GJ3V_13_MONOMER.
- 2 H2O + 2 ATP + 2 L-glutamine zwitterion + cobyrinate <=> 3 H(+) + 2 ADP + 2 L-glutamate + 2 phosphate + cob(II)yrinic acid a,c diamide(4-) in the intracellular. MNXR63614_i (EC 6.3.5.11), encoded by MetaCyc_GJ3V_18_MONOMER or MetaCyc_GJ3V_837_MONOMER.
- 3 H(+) + flavin mononucleotide + 2 cob(I)yrinate a,c-diamide <=> FMNH2 + 2 cob(II)yrinic acid a,c diamide(4-) in the intracellular. MNXR62101_i (EC 1.16.8.1), encoded by MetaCyc_GJ3V_931_MONOMER.
- H(+) + NADH(2-) + FMNH2 + dioxygen <=> 5,6-dimethylbenzimidazole + D-erythrose 4-phosphate(2-) + unknown + NAD(+) in the intracellular. MNXR23444_i (EC 1.14.99.40), no gene assigned.
- NAD(+) <=> cyclic ADP-ribose: C15H20N5O13P2 + nicotinamide in the intracellular. RXN-13872, no gene assigned.
- cyclic ADP-ribose: C15H20N5O13P2 + H2O <=> ADP-D-ribose + H(+) in the intracellular. RXN-13873, no gene assigned.
- H(+) + 2 a reduced [2Fe-2S] ferredoxin + NAD(+) <=> NADH(2-) + 2 an oxidized [2Fe-2S] ferredoxin in the intracellular. MNXR20352_i (EC 1.18.1.3), encoded by MetaCyc_GJ3V_165_MONOMER.
- H(+) + a reduced 2[4Fe-4s] ferredoxin + NAD(+) <=> NADH(2-) + an oxidized 2[4Fe-4s] ferredoxin in the intracellular. MNXR22092_i (EC 1.18.1.3), encoded by MetaCyc_GJ3V_165_MONOMER.
- NADH(2-) + 3-ammonio-2-oxopropyl phosphate(1-) + CO(2) <=> 4-(phosphonooxy)-L-threonine + NAD(+) in the intracellular. 4-(phosphonooxy)threonine:NAD oxidoreductase (EC 1.1.1.262), encoded by MetaCyc_GJ3V_1309_MONOMER.
- H(+) + NADH(2-) + a trans-octadec-2-enoyl-[acp] <=> a stearoyl-[acp] + NAD(+) in the intracellular. MNXR23934_i (EC 1.3.1.9), no gene assigned.
- H2O + glycine + NAD(+) <=> H(+) + NADH(2-) + NH4(+) + glyoxylate in the intracellular. glycine:NAD+ oxidoreductase (deaminating) (EC 1.4.1.1, 1.4.1.10), encoded by MetaCyc_GJ3V_862_MONOMER.
- H(+) + 2-iminoacetate + H2O <=> NH4(+) + glyoxylate in the intracellular. MNXR62931_i (EC 1.4.3.19), no gene assigned.
- 2 H(+) + H2O + dioxygen + 4-Imidazolone-5-propanoate <=> NH4(+) + formate + 4-oxoglutaramate in the intracellular. MNXR63351_i, no gene assigned.
- ADP + an N10-formyl-tetrahydrofolate + phosphate <=> a tetrahydrofolate-glutamate + ATP + formate in the intracellular. MNXR22734_i (EC 6.3.4.3), encoded by MetaCyc_GJ3V_1453_MONOMER.
- H(+) + N(2)-formyl-N(1)-(5-phospho-D-ribosyl)glycinamide(2-) + ADP + phosphate <=> ATP + formate + N(1)-(5-phospho-D-ribosyl)glycinamide(1-) in the intracellular. glycinamide ribonucleotide transformylase (EC 2.1.2.-), no gene assigned.
- H2O + formyl-L-methionyl peptide <=> H(+) + formate + methionyl peptide in the intracellular. Formyl-L-methionyl peptide amidohydrolase (EC 3.5.1.88), encoded by MetaCyc_GJ3V_747_MONOMER.
- H(+) + formate <=> CO(2) + H2 in the intracellular. R09094, no gene assigned.
- CO(2) + 2 reduced ferredoxin + succinyl-CoA <=> CoA + 2 oxidized ferredoxin + 2-oxoglutarate in the intracellular. MNXR61480_i (EC 1.2.7.3), encoded by MetaCyc_GJ3V_524_MONOMER or MetaCyc_GJ3V_525_MONOMER or MetaCyc_GJ3V_1363_MONOMER.
- CoA + 2-oxoglutarate + NAD(+) <=> NADH(2-) + CO(2) + succinyl-CoA in the intracellular. MNXR61625_i, encoded by MetaCyc_GJ3V_1408_MONOMER.
- (R)-methylmalonyl-CoA <=> succinyl-CoA in the intracellular. MNXR62033_i (EC 5.4.99.2), encoded by MetaCyc_GJ3V_535_MONOMER or MetaCyc_GJ3V_536_MONOMER.
- ADP + phosphate + succinyl-CoA <=> CoA + succinate(2-) + ATP in the intracellular. MNXR64187_i (EC 6.2.1.5), no gene assigned.
- H(+) + 2-carboxyl-cerotoyl-CoA <=> hexacosanoyl-CoA + CO(2) in the intracellular. MNXR64061_i (EC 6.4.1.3), encoded by MetaCyc_GJ3V_128_MONOMER.
- CO(2) + phosphoenolpyruvate + IDP <=> ITP(3-) + oxaloacetate in the intracellular. MNXR62608_i (EC 4.1.1.32), encoded by MetaCyc_GJ3V_977_MONOMER.
- precorrin-6B + S-adenosyl-L-methionine <=> precorrin-7: C44H52N4O14 + S-adenosyl-L-homocysteine + CO(2) + 3 H(+) in the intracellular. RXN-13824, encoded by MetaCyc_GJ3V_12_MONOMER.
- S-adenosyl-L-homocysteine + precorrin-2(7-) <=> S-adenosyl-L-methionine + precorrin-1(8-) in the intracellular. MNXR6043_i (EC 2.1.1.107), encoded by MetaCyc_GJ3V_10_MONOMER.
- H(+) + S-adenosyl-L-homocysteine + precorrin-1(8-) <=> S-adenosyl-L-methionine + uroporphyrinogen III(8-) in the intracellular. S-adenosyl-L-methionine:uroporphyrinogen-III C-methyltransferase (EC 2.1.1.107), encoded by MetaCyc_GJ3V_11_MONOMER.
- H(+) + biotin + 2 5'-deoxyadenosine + 2 L-methionine zwitterion + an unsulfurated sulfur acceptor <=> dethiobiotin(1-) + 2 S-adenosyl-L-methionine + S-sulfanyl-[acceptor] in the intracellular. MNXR49040_i (EC 2.8.1.6), encoded by MetaCyc_GJ3V_217_MONOMER.
- an L-cysteine desulfurase + S-sulfanyl-[acceptor] <=> an [L-cysteine desulfurase]-S-sulfanyl-L-cysteine + a sulfur acceptor in the intracellular. MNXR49618_i, encoded by MetaCyc_GJ3V_1016_MONOMER.
- L-cysteine zwitterion + an L-cysteine desulfurase <=> L-alanine zwitterion + an [L-cysteine desulfurase]-S-sulfanyl-L-cysteine in the intracellular. MNXR24160_i (EC 2.8.1.7), encoded by MetaCyc_GJ3V_1016_MONOMER.
- AMP + an L-cysteine desulfurase + a thiocarboxy-adenylated-[ThiS-Protein] <=> an [L-cysteine desulfurase]-S-sulfanyl-L-cysteine + a carboxy-adenylated-[ThiS sulfur-carrier protein] in the intracellular. MNXR22265_i, no gene assigned.
- diphosphate(3-) + a carboxy-adenylated-[ThiS sulfur-carrier protein] <=> a ThiS sulfur-carrier protein + ATP in the intracellular. MNXR24017_i (EC 2.7.7.73), no gene assigned.
- 2-iminoacetate + 1-deoxy-D-xylulose 5-phosphate(2-) + a thiocarboxy-adenylated-[ThiS-Protein] <=> a ThiS sulfur-carrier protein + 2 H2O + (R,Z)- 2-(2-carboxy-4-methylthiazol-5(2H)-ylidene)ethyl phosphate in the intracellular. MNXR24802_i (EC 2.8.1.10), encoded by MetaCyc_GJ3V_1030_MONOMER.
- a ThiI sulfur-carrier protein + AMP + a thiocarboxy-adenylated-[ThiS-Protein] <=> a [ThiI sulfur-carrier protein]-S-sulfanylcysteine + a carboxy-adenylated-[ThiS sulfur-carrier protein] in the intracellular. MNXR24016_i, no gene assigned.
- L-cysteine zwitterion + a [ThiI sulfur-carrier protein]-L-cysteine <=> a [ThiI sulfur-carrier protein]-S-sulfanylcysteine + L-alanine zwitterion in the intracellular. MNXR49832_i (EC 2.8.1.7), encoded by MetaCyc_GJ3V_1016_MONOMER.
- H(+) + L-cysteine zwitterion + a sulfur acceptor <=> L-alanine zwitterion + S-sulfanyl-[acceptor] in the intracellular. MNXR62633_i (EC 2.8.1.7), encoded by MetaCyc_GJ3V_1016_MONOMER.
- H(+) + S-adenosyl-L-homocysteine + 5'-deoxyadenosine + L-methionine zwitterion + an unsulfurated sulfur acceptor + 2-methylthio-N-6-isopentyl adenosine-37 tRNA <=> 2 S-adenosyl-L-methionine + N-6-isopentyl adenosine-37 tRNA + S-sulfanyl-[acceptor] in the intracellular. MNXR49860_i (EC 2.8.1.-), encoded by MetaCyc_GJ3V_699_MONOMER.
- H(+) + DNA-6-Methyl-Amino-Purines + S-adenosyl-L-homocysteine <=> DNA-Adenines + S-adenosyl-L-methionine in the intracellular. R02961 (EC 2.1.1.72), encoded by MetaCyc_GJ3V_787_MONOMER or MetaCyc_GJ3V_788_MONOMER.
- H(+) + S-adenosyl-L-homocysteine + acetate + precorrin-6A <=> precorrin-5(8-) + S-adenosyl-L-methionine + H2O in the intracellular. MNXR32316_i (EC 2.1.1.152), no gene assigned.
- 2 H(+) + precorrin-4(8-) + S-adenosyl-L-homocysteine <=> S-adenosyl-L-methionine + precorrin-3B in the intracellular. MNXR36765_i (EC 2.1.1.131), encoded by MetaCyc_GJ3V_13_MONOMER.
- H(+) + precorrin-3A(7-) + S-adenosyl-L-homocysteine <=> S-adenosyl-L-methionine + precorrin-2(7-) in the intracellular. MNXR4115_i (EC 2.1.1.130), no gene assigned.
- 4 H(+) + cobalt-precorrin-2 <=> precorrin-2(7-) + Co(2+) in the intracellular. MNXR63613_i (EC 4.99.1.3), encoded by MetaCyc_GJ3V_7_MONOMER or MetaCyc_GJ3V_17_MONOMER.
- H(+) + S-adenosyl-L-homocysteine + cobalt-precorrin-7 <=> S-adenosyl-L-methionine + cobalt-precorrin-6B in the intracellular. MNXR17541_i (EC 2.1.1.-), no gene assigned.
- H(+) + cobalt-precorrin-6A + NADPH <=> cobalt-precorrin-6B + NADP(+) in the intracellular. MNXR1262_i, encoded by MetaCyc_GJ3V_19_MONOMER.
- H(+) + NADPH + precorrin-6A <=> NADP(+) + precorrin-6B in the intracellular. MNXR32099_i (EC 1.3.1.54), no gene assigned.
- H(+) + NADPH + acetoacetyl-CoA <=> (S)-3-hydroxybutanoyl-CoA(4-) + NADP(+) in the intracellular. MNXR61626_i (EC 1.1.1.157), encoded by MetaCyc_GJ3V_599_MONOMER or MetaCyc_GJ3V_1707_MONOMER.
- H(+) + oxalatosuccinate(3-) + NADPH <=> D-threo-isocitrate(3-) + NADP(+) in the intracellular. MNXR5632_i (EC 1.1.1.-, 1.1.1.42), no gene assigned.
- D-threo-isocitrate(3-) + NADP(+) <=> CO(2) + 2-oxoglutarate + NADPH in the intracellular. MNXR3069_i (EC 1.1.1.42), no gene assigned.
- H(+) + pyruvate + a [pyruvate dehydrogenase E2 protein] N6-lipoyl-L-lysine <=> CO(2) + a [pyruvate dehydrogenase E2 protein] N6-S-acetyldihydrolipoyl-L-lysine in the intracellular. MNXR24112_i (EC 1.2.4.1), no gene assigned.
- Thiamine diphosphate + a [pyruvate dehydrogenase E2 protein] N6-S-acetyldihydrolipoyl-L-lysine <=> a [pyruvate dehydrogenase E2 protein] N6-lipoyl-L-lysine + 2-Hydroxyethyl-ThPP in the intracellular. MNXR62612_i, no gene assigned.
- H(+) + a 2(R)-hydroperoxy fatty acid <=> CO(2) + H2O + fatty aldehyde in the intracellular. MNXR63219_i, no gene assigned.
- H2O + cis-aconitate(3-) <=> D-threo-isocitrate(3-) in the intracellular. MNXR444_i (EC 4.2.1.3), no gene assigned.
- H(+) + S-adenosyl-L-methionine + cobalt-precorrin-3 <=> S-adenosyl-L-homocysteine + cobalt-precorrin-4 in the intracellular. MNXR37816_i (EC 2.1.1.131), encoded by MetaCyc_GJ3V_13_MONOMER.
- S-adenosyl-L-homocysteine + cobalt-precorrin-5A <=> S-adenosyl-L-methionine + cobalt-precorrin-4 in the intracellular. MNXR37817_i (EC 2.1.1.133), encoded by MetaCyc_GJ3V_11_MONOMER.
- 2 H(+) + an epoxyqueuosine34 in tRNA + adenine + L-methionine zwitterion <=> a 7-aminomethyl-7-deazaguanosine34 in tRNA + S-adenosyl-L-methionine in the intracellular. MNXR24120_i (EC 2.4.99.17), encoded by MetaCyc_GJ3V_1695_MONOMER.
- 7-ammoniomethyl-7-deazaguanine + a guanine34 in tRNA <=> a 7-aminomethyl-7-deazaguanosine34 in tRNA + guanine in the intracellular. MNXR63854_i (EC 2.4.2.29), encoded by MetaCyc_GJ3V_1216_MONOMER.
- H2O + guanosine <=> aldehydo-D-ribose + guanine in the intracellular. MNXR24172_i (EC 3.2.2.1), no gene assigned.
- H2O + cytidine <=> aldehydo-D-ribose + cytosine in the intracellular. MNXR5507_i (EC 3.2.2.-), no gene assigned.
- H2O + uridine <=> uracil + aldehydo-D-ribose in the intracellular. MNXR6175_i (EC 3.2.2.3), no gene assigned.
- beta-D-ribose <=> aldehydo-D-ribose in the intracellular. MNXR24255_i, no gene assigned.
- uracil + an AP(apurinic or apyrimidinic) site created by glycosylic bond cleavage <=> a DNA with uracil in the intracellular. MNXR24137_i (EC 3.2.2.27), encoded by MetaCyc_GJ3V_1384_MONOMER.
- H(+) + queuine + a guanine34 in tRNA <=> guanine + queuosine at position 34 of a tRNA in the intracellular. MNXR62085_i (EC 2.4.2.29), encoded by MetaCyc_GJ3V_1216_MONOMER.
- an epoxyqueuosine34 in tRNA <=> queuosine at position 34 of a tRNA in the intracellular. MNXR49556_i, encoded by MetaCyc_GJ3V_50_MONOMER.
- H(+) + S-adenosyl-L-homocysteine + cobalt-precorrin-3 <=> S-adenosyl-L-methionine + cobalt-precorrin-2 in the intracellular. MNXR37815_i (EC 2.1.1.151), no gene assigned.
- S-adenosyl-L-methionine + an inactive ribonucleoside triphosphate reductase <=> an active ribonucleoside triphosphate reductase + 5'-deoxyadenosine + L-methionine zwitterion in the intracellular. MNXR20781_i (EC 1.97.1.-), encoded by MetaCyc_GJ3V_1450_MONOMER.
- 5'-deoxy-5'-fluoroadenosine + L-methionine zwitterion <=> S-adenosyl-L-methionine + fluoride in the intracellular. S-adenosyl-L-methionine:fluoride adenosyltransferase (EC 2.5.1.63), no gene assigned.
- N7-methylguanine527 in 16S rRNA + S-adenosyl-L-homocysteine <=> guanine527 in 16S rRNA + S-adenosyl-L-methionine in the intracellular. MNXR21572_i (EC 2.1.1.170), encoded by MetaCyc_GJ3V_864_MONOMER.
- precorrin-7: C44H52N4O14 + S-adenosyl-L-methionine <=> precorrin-8X(7-) + S-adenosyl-L-homocysteine + 2 H(+) in the intracellular. RXN-13826, encoded by MetaCyc_GJ3V_12_MONOMER.
- S-adenosyl-L-homocysteine + N7-methylguanine46 in tRNA <=> guanine46 in tRNA + S-adenosyl-L-methionine in the intracellular. MNXR24845_i (EC 2.1.1.33), encoded by MetaCyc_GJ3V_1202_MONOMER.
- H(+) + S-adenosyl-L-homocysteine + tRNA containing 5-methylaminomethyl-2-thiouridylate <=> S-adenosyl-L-methionine + a tRNA containing 5-aminomethyl-2-thiouridine in the intracellular. S-adenosyl-L-methionine:tRNA 5-methylaminomethyl-2-thiouridine methyltransferase (EC 2.1.1.61), encoded by MetaCyc_GJ3V_566_MONOMER.
- H2O + uroporphyrinogen III(8-) <=> hydroxymethylbilane in the intracellular. MNXR32575_i (EC 4.2.1.75), encoded by MetaCyc_GJ3V_558_MONOMER.
- NADH(2-) + H2O <=> (6R)-6beta-hydroxy-1,4,5,6-tetrahydronicotinamide adenine dinucleotide in the intracellular. MNXR22349_i, no gene assigned.
- NADH(2-) + H2O <=> (6S)-6beta-hydroxy-1,4,5,6-tetrahydronicotinamide adenine dinucleotide in the intracellular. MNXR22348_i, no gene assigned.
- 2 H(+) + AMP + NMNH <=> NADH(2-) + H2O in the intracellular. MNXR9877_i (EC 3.6.1.18, 3.6.1.22, 3.6.1.9), encoded by MetaCyc_GJ3V_1319_MONOMER.
- 2 H(+) + reduced ferredoxin <=> oxidized ferredoxin + H2 in the intracellular. hydrogen:ferredoxin oxidoreductase (EC 1.12.7.2, 1.12.99.-), encoded by MetaCyc_GJ3V_754_MONOMER.
- H2O + GTP <=> H(+) + formate + 7,8-dihydroneopterin 3'-triphosphate(4-) in the intracellular. GTP 7,8-8,9-dihydrolase (EC 3.5.4.16), encoded by MetaCyc_GJ3V_1181_MONOMER.
- H2O + formyl-isoglutamine <=> formate + L-isoglutamine in the intracellular. MNXR22864_i, no gene assigned.
- a tetrahydrofolate-glutamate + ATP + L-glutamate <=> a tetrahydrofolate-glutamate + ADP + phosphate in the intracellular. MNXR37108_i (EC 6.3.2.17), encoded by MetaCyc_GJ3V_1618_MONOMER.